GCA_900106755.1 (dienerlab/2026_strain_course): formaldehyde assimilation II (assimilatory RuMP Cycle)
Organism: an organism or community that the file does not name
34 reactions and 9 genes.

1. D-Fructose 1-phosphate D-glyceraldehyde-3-phosphate-lyase, EC 4.1.2.13
   D-fructose-1-phosphate <-> Glycerone-phosphate + D-Glyceraldehyde  (cytosol)
   Genes: FNNN01000004_1_2 or FNNN01000004_1_35 or FNNN01000007_1_41

2. D-fructose-1,6-bisphosphate D-glyceraldehyde-3-phosphate-lyase (glycerone-phosphate-forming), EC 4.1.2.13
   D-fructose-1,6-bisphosphate <-> Glycerone-phosphate + Glyceraldehyde3-phosphate  (cytosol)
   Genes: FNNN01000004_1_2 or FNNN01000004_1_35 or FNNN01000007_1_41

3. Sedoheptulose 1,7-bisphosphate D-glyceraldehyde-3-phosphate-lyase, EC 4.1.2.13
   Sedoheptulose 1,7-bisphosphate <-> Glycerone-phosphate + D-Erythrose4-phosphate  (cytosol)
   Genes: FNNN01000004_1_2 or FNNN01000004_1_35 or FNNN01000007_1_41

4. beta-D-fructose-1,6-bisphosphate D-glyceraldehyde-3-phosphate-lyase (glycerone-phosphate-forming), EC 4.1.2.13
   1,6-di-O-phosphonato-beta-D-fructofuranose <-> Glycerone-phosphate + Glyceraldehyde3-phosphate  (cytosol)
   Genes: FNNN01000004_1_2 or FNNN01000004_1_35 or FNNN01000007_1_41

5. D-Fructose 6-phosphate:D-glyceraldehyde-3-phosphate glycolaldehyde transferase, EC 2.2.1.1
   D-fructose-6-phosphate + Glyceraldehyde3-phosphate <-> D-Xylulose5-phosphate + D-Erythrose4-phosphate  (cytosol)
   Genes: FNNN01000021_1_81

6. D-Ribulose-5-phosphate 3-epimerase, EC 5.1.3.1
   D-Ribulose5-phosphate <-> D-Xylulose5-phosphate  (cytosol)
   Genes: FNNN01000001_1_243

7. Sedoheptulose-7-phosphate:D-glyceraldehyde-3-phosphate glycolaldehyde transferase, EC 2.2.1.1
   Glyceraldehyde3-phosphate + Sedoheptulose7-phosphate <-> ribose-5-phosphate + D-Xylulose5-phosphate  (cytosol)
   Genes: FNNN01000021_1_81

8. D-ribose-5-phosphate aldose-ketose-isomerase, EC 5.3.1.6
   ribose-5-phosphate <-> D-Ribulose5-phosphate  (cytosol)

9. D-ribose-5-phosphate aldose-ketose-isomerase, EC 5.3.1.6
   alpha-D-Ribose 5-phosphate <-> D-Ribulose5-phosphate  (cytosol)

10. sedoheptulose-7-phosphate:D-glyceraldehyde-3-phosphate glycolaldehydetransferase, EC 2.2.1.1
   ribose-5-phosphate + Aminofructose 6-phosphate <-> Sedoheptulose7-phosphate + Iminoerythrose 4-phosphate  (cytosol)
   Genes: FNNN01000021_1_81

11. sedoheptulose-7-phosphate:D-glyceraldehyde-3-phosphate glyceronetransferase, EC 2.2.1.2
   Glyceraldehyde3-phosphate + Sedoheptulose7-phosphate <-> D-fructose-6-phosphate + D-Erythrose4-phosphate  (cytosol)
   Genes: FNNN01000004_1_1

12. ATP:D-fructose-6-phosphate 1-phosphotransferase, EC 2.7.1.11
   ATP + D-fructose-6-phosphate -> H+ + ADP + D-fructose-1,6-bisphosphate  (cytosol)
   Genes: FNNN01000002_1_147 or FNNN01000007_1_37 or FNNN01000016_1_9

13. CTP:D-fructose-6-phosphate 1-phosphotransferase, EC 2.7.1.11
   CTP + D-fructose-6-phosphate -> H+ + CDP + D-fructose-1,6-bisphosphate  (cytosol)
   Genes: FNNN01000002_1_147 or FNNN01000007_1_37 or FNNN01000016_1_9

14. UTP:D-fructose-6-phosphate 1-phosphotransferase, EC 2.7.1.11
   UTP + D-fructose-6-phosphate -> H+ + UDP + D-fructose-1,6-bisphosphate  (cytosol)
   Genes: FNNN01000002_1_147 or FNNN01000007_1_37 or FNNN01000016_1_9

15. ITP:D-fructose-6-phosphate 1-phosphotransferase, EC 2.7.1.11
   ITP + D-fructose-6-phosphate -> H+ + IDP + D-fructose-1,6-bisphosphate  (cytosol)
   Genes: FNNN01000002_1_147 or FNNN01000007_1_37 or FNNN01000016_1_9

16. beta-D-Fructose 6-phosphate:D-glyceraldehyde-3-phosphate glycolaldehyde transferase, EC 2.2.1.1
   Glyceraldehyde3-phosphate + 6-O-phosphonato-beta-D-fructofuranose <-> D-Xylulose5-phosphate + D-Erythrose4-phosphate  (cytosol)
   Genes: FNNN01000021_1_81

17. D-xylulose-5-phosphate:thiamin diphosphate glycolaldehydetransferase, EC 2.2.1.1
   TPP + D-Xylulose5-phosphate <-> Glyceraldehyde3-phosphate + 2-(1,2-Dihydroxyethyl)-TPP  (cytosol)
   Genes: FNNN01000021_1_81

18. Sedoheptulose-7-phosphate:D-glyceraldehyde-3-phosphate glycolaldehyde transferase, EC 2.2.1.1
   Glyceraldehyde3-phosphate + Sedoheptulose7-phosphate <-> D-Xylulose5-phosphate + alpha-D-Ribose 5-phosphate  (cytosol)
   Genes: FNNN01000021_1_81

19. sedoheptulose-7-phosphate:D-glyceraldehyde-3-phosphate glycolaldehydetransferase, EC 2.2.1.1
   Aminofructose 6-phosphate + alpha-D-Ribose 5-phosphate <-> Sedoheptulose7-phosphate + Iminoerythrose 4-phosphate  (cytosol)
   Genes: FNNN01000021_1_81

20. ATP:Sedoheptulose 7-phosphate 1-phosphotransferase, EC 2.7.1.11
   ATP + Sedoheptulose7-phosphate -> H+ + ADP + Sedoheptulose 1,7-bisphosphate  (cytosol)
   Genes: FNNN01000002_1_147 or FNNN01000007_1_37 or FNNN01000016_1_9

21. CTP:Sedoheptulose 7-phosphate 1-phosphotransferase, EC 2.7.1.11
   CTP + Sedoheptulose7-phosphate -> H+ + CDP + Sedoheptulose 1,7-bisphosphate  (cytosol)
   Genes: FNNN01000002_1_147 or FNNN01000007_1_37 or FNNN01000016_1_9

22. UTP:Sedoheptulose 7-phosphate 1-phosphotransferase, EC 2.7.1.11
   UTP + Sedoheptulose7-phosphate -> H+ + UDP + Sedoheptulose 1,7-bisphosphate  (cytosol)
   Genes: FNNN01000002_1_147 or FNNN01000007_1_37 or FNNN01000016_1_9

23. ITP:Sedoheptulose 7-phosphate 1-phosphotransferase, EC 2.7.1.11
   ITP + Sedoheptulose7-phosphate -> H+ + IDP + Sedoheptulose 1,7-bisphosphate  (cytosol)
   Genes: FNNN01000002_1_147 or FNNN01000007_1_37 or FNNN01000016_1_9

24. D-Sedoheptulose-7-phosphate:thiamin diphosphate glycolaldehydetransferase, EC 2.2.1.1
   TPP + Sedoheptulose7-phosphate <-> ribose-5-phosphate + 2-(1,2-Dihydroxyethyl)-TPP  (cytosol)
   Genes: FNNN01000021_1_81

25. D-Sedoheptulose-7-phosphate:thiamin diphosphate glycolaldehydetransferase, EC 2.2.1.1
   TPP + Sedoheptulose7-phosphate <-> 2-(1,2-Dihydroxyethyl)-TPP + alpha-D-Ribose 5-phosphate  (cytosol)
   Genes: FNNN01000021_1_81

26. ATP:D-tagatose-6-phosphate 1-phosphotransferase, EC 2.7.1.11
   ATP + D-Tagatose 6-phosphate -> H+ + ADP + D-Tagatose 1,6-biphosphate  (cytosol)
   Genes: FNNN01000002_1_147 or FNNN01000007_1_37 or FNNN01000016_1_9

27. CTP:D-Tagatose 6-phosphate 1-phosphotransferase, EC 2.7.1.11
   CTP + D-Tagatose 6-phosphate -> H+ + CDP + D-Tagatose 1,6-biphosphate  (cytosol)
   Genes: FNNN01000002_1_147 or FNNN01000007_1_37 or FNNN01000016_1_9

28. UTP:D-Tagatose 6-phosphate 1-phosphotransferase, EC 2.7.1.11
   UTP + D-Tagatose 6-phosphate -> H+ + UDP + D-Tagatose 1,6-biphosphate  (cytosol)
   Genes: FNNN01000002_1_147 or FNNN01000007_1_37 or FNNN01000016_1_9

29. ITP:D-Tagatose 6-phosphate 1-phosphotransferase, EC 2.7.1.11
   ITP + D-Tagatose 6-phosphate -> H+ + IDP + D-Tagatose 1,6-biphosphate  (cytosol)
   Genes: FNNN01000002_1_147 or FNNN01000007_1_37 or FNNN01000016_1_9

30. CTP:D-fructose-6-phosphate 1-phosphotransferase, EC 2.7.1.11
   CTP + 6-O-phosphonato-beta-D-fructofuranose -> H+ + CDP + 1,6-di-O-phosphonato-beta-D-fructofuranose  (cytosol)
   Genes: FNNN01000002_1_147 or FNNN01000007_1_37 or FNNN01000016_1_9

31. UTP:D-fructose-6-phosphate 1-phosphotransferase, EC 2.7.1.11
   UTP + 6-O-phosphonato-beta-D-fructofuranose -> H+ + UDP + 1,6-di-O-phosphonato-beta-D-fructofuranose  (cytosol)
   Genes: FNNN01000002_1_147 or FNNN01000007_1_37 or FNNN01000016_1_9

32. ITP:D-fructose-6-phosphate 1-phosphotransferase, EC 2.7.1.11
   ITP + 6-O-phosphonato-beta-D-fructofuranose -> H+ + IDP + 1,6-di-O-phosphonato-beta-D-fructofuranose  (cytosol)
   Genes: FNNN01000002_1_147 or FNNN01000007_1_37 or FNNN01000016_1_9

33. ATP:D-fructose-6-phosphate 1-phosphotransferase, EC 2.7.1.11
   ATP + 6-O-phosphonato-beta-D-fructofuranose -> H+ + ADP + 1,6-di-O-phosphonato-beta-D-fructofuranose  (cytosol)
   Genes: FNNN01000002_1_147 or FNNN01000007_1_37 or FNNN01000016_1_9

34. Ribulose Phosphate 3 Epimerase, EC 5.1.3.1
   L-ribulose-5-phosphate <-> L-Xylulose 5-phosphate  (cytosol)
   Genes: FNNN01000001_1_243

Genes: FNNN01000002_1_147, FNNN01000007_1_37, FNNN01000016_1_9, FNNN01000021_1_81, FNNN01000004_1_2, FNNN01000004_1_35, FNNN01000007_1_41, FNNN01000001_1_243, FNNN01000004_1_1